One subsystem of AGORA2 Klebsiella pneumoniae 1162281, a genome-scale metabolic model of Klebsiella pneumoniae 1162281, version 2.01: 13 reactions and 14 genes.
Reactions are grouped by the subsystem they have in other AGORA2 strains.

reaction | equation | compartment | EC | gene rule | PMID
adenylsuccinate lyase | N6-(1,2-Dicarboxyethyl)-AMP <=> AMP + Fumarate | cytoplasm | 4.3.2.2 | WP_004176557.1 or kp1162281_RS17390 or WP_004176557.1 or kp1162281_RS17390 | -
adenylosuccinate lyase | (S)-2-[5-Amino-1-(5-phospho-D-ribosyl)imidazole-4-carboxamido]succinate <=> 5-Amino-1-(5-Phospho-D-ribosyl)imidazole-4-carboxamide + Fumarate | cytoplasm | 4.3.2.2 | WP_004176557.1 or kp1162281_RS17390 or WP_004176557.1 or kp1162281_RS17390 | -
Phosphoribosylaminoimidazolecarboxamide Formyltransferase | 10-Formyltetrahydrofolate + 5-Amino-1-(5-Phospho-D-ribosyl)imidazole-4-carboxamide <=> 5-Formamido-1-(5-phospho-D-ribosyl)imidazole-4-carboxamide + 5,6,7,8-Tetrahydrofolate | cytoplasm | 2.1.2.3 | 1037908.3.4383_12.peg | -
IMP Cyclohydrolase | H2O + IMP <=> 5-Formamido-1-(5-phospho-D-ribosyl)imidazole-4-carboxamide | cytoplasm | 2.1.2.3, 3.5.4.10 | 1037908.3.4383_12.peg | -
Glutamine Phosphoribosyldiphosphate Amidotransferase | L-glutamine + H2O + 5-Phospho-alpha-D-ribose 1-diphosphate => L-glutamate + Diphosphate + 5-Phospho-beta-D-ribosylamine | cytoplasm | 2.4.2.14 | 1037908.3.3142.peg | -
phosphoribosylglycinamide synthetase | ATP + Glycine + 5-Phospho-beta-D-ribosylamine => ADP + N1-(5-Phospho-D-ribosyl)glycinamide + H+ + phosphate | cytoplasm | 6.3.4.13 | 1037908.3.4382.peg | -
phosphoribosylglycinamide formyltransferase, irreversible | 10-Formyltetrahydrofolate + N1-(5-Phospho-D-ribosyl)glycinamide => N2-Formyl-N1-(5-phospho-D-ribosyl)glycinamide + H+ + 5,6,7,8-Tetrahydrofolate | cytoplasm | 2.1.2.2 | 1037908.3.2037_4.peg or 1037908.3.4823_3.peg | -
Phosphoribosylformylglycinamidine Synthase | ATP + N2-Formyl-N1-(5-phospho-D-ribosyl)glycinamide + L-glutamine + H2O => ADP + 2-(Formamido)-N1-(5-phospho-D-ribosyl)acetamidine + L-glutamate + H+ + phosphate | cytoplasm | 6.3.5.3 | 1037908.3.4879_5_6.peg or 1037908.3.4879_5_6.peg | -
phosphoribosylaminoimidazole synthase | ATP + 2-(Formamido)-N1-(5-phospho-D-ribosyl)acetamidine => ADP + 5-amino-1-(5-phospho-D-ribosyl)imidazole + 2 H+ + phosphate | cytoplasm | 6.3.3.1 | 1037908.3.4822_8.peg | -
Phosphoribosylaminoimidazole carboxylase | 5-amino-1-(5-phospho-D-ribosyl)imidazole + ATP + Bicarbonate => 5-amino-1-(5-phospho-D-ribosyl)imidazole-4-carboxylate + ADP + H+ + phosphate | cytoplasm | 4.1.1.21 | 1037908.3.2584_15.peg | -
phosphoribosylaminoimidazolesuccinocarboxamide synthase | 5-amino-1-(5-phospho-D-ribosyl)imidazole-4-carboxylate + L-aspartate + ATP => (S)-2-[5-Amino-1-(5-phospho-D-ribosyl)imidazole-4-carboxamido]succinate + ADP + H+ + phosphate | cytoplasm | 6.3.2.6 | 1037908.3.4807_10.peg | -
GAR transformylase-T | ATP + Formate + N1-(5-Phospho-D-ribosyl)glycinamide => ADP + N2-Formyl-N1-(5-phospho-D-ribosyl)glycinamide + H+ + phosphate | cytoplasm | 2.1.2.- | WP_002911418.1 or kp1162281_RS10515 | -
Insosine Kinase | ATP + Inosine => ADP + H+ + IMP | cytoplasm | 2.7.1.73 | kp1162281_RS13220 | -

Subsystem: Purine synthesis